# Selenocompound metabolism - Chlamydia trachomatis L2c
KEGG pathway cto00450
Organism: Chlamydia trachomatis L2c (Prokaryotes > Bacteria > Chlamydiota > Chlamydia)
Projected from a reference pathway through KEGG orthologs, so not all of it need apply to this organism.
Class: Metabolism > Metabolism of other amino acids

## Reactions
L-Selenocysteine => L-Alanine + Hydrogen selenide. L-Selenocysteine + Reduced acceptor <=> Hydrogen selenide + L-Alanine + Acceptor (R03599, EC 4.4.1.16). Catalysed by cysteine desulfurase / selenocysteine lyase: CTL2C_351.
L-Selenomethionine => Selenomethionyl-tRNA(Met). ATP + L-Selenomethionine + tRNA(Met) <=> AMP + Diphosphate + Selenomethionyl-tRNA(Met) (R04773, EC 6.1.1.10). Catalysed by methionyl-tRNA synthetase: metG (CTL2C_184).
Selenite => Hydrogen selenide. Hydrogen selenide + 3 NADP+ + 3 H2O <=> Selenite + 3 NADPH + 5 H+ (R03596, EC 1.8.1.9). Catalysed by thioredoxin reductase (NADPH): trxB (CTL2C_606).
Methylselenic acid => Methaneselenol. 2 NADPH + 2 H+ + Methylselenic acid <=> 2 NADP+ + 2 H2O + Methaneselenol (R09372, EC 1.8.1.9). Catalysed by thioredoxin reductase (NADPH): trxB.
